AGORA2 Salmonella enterica subsp enterica serovar Typhimurium str U288: genome-scale metabolic model of Salmonella enterica subsp enterica serovar Typhimurium str U288 (version 2.01)
AGORA2 reconstructs the metabolism of human-associated microbes: drafts from KBase/ModelSEED refined with the DEMETER pipeline (Heinken et al. 2023, PMID 36658342).

The model has 2378 reactions, 2143 metabolites and 1452 genes. Metabolites by compartment: cytosol 1721, extracellular space 211, periplasm 211.

Subsystems (reactions, genes):
- Transport, periplasmatic: 443, 0
- Exchange/demand reaction: 229, 114
- Glycerophospholipid metabolism: 203, 69
- Fatty acid synthesis: 131, 11
- Nucleotide interconversion: 86, 70
- Xenobiotics metabolism: 48, 43
- Arginine and proline metabolism: 46, 72
- Cell wall biosynthesis: 38, 40
- Glycolysis/gluconeogenesis: 37, 62
- Valine, leucine, and isoleucine metabolism: 36, 41
- Vitamin B12 metabolism: 36, 30
- Pyruvate metabolism: 34, 67
- Reactions with no subsystem: 34, 23
- Pentose phosphate pathway: 32, 50
- Pentose and glucuronate interconversions: 31, 54
- Lipopolysaccharide biosynthesis: 30, 32
- Methionine and cysteine metabolism: 29, 37
- Folate metabolism: 29, 33
- Fructose and mannose metabolism: 29, 60
- Starch and sucrose metabolism: 24, 27
- Ubiquinone and other terpenoid-quinone biosynthesis: 23, 17
- Citric acid cycle: 23, 38
- Pyrimidine synthesis: 23, 22
- Tyrosine metabolism: 22, 31
- Lysine metabolism: 22, 24
- Flavonoid, isoflavonoid, and polyphenol metabolism: 22, 21
- Glycine, serine, alanine, and threonine metabolism: 21, 38
- Fatty acid oxidation: 21, 19
- Aminosugar metabolism: 20, 33
- Phenylalanine metabolism: 20, 31
- Biotin metabolism: 19, 13
- NAD metabolism: 19, 30
- Terpenoid backbone biosynthesis: 19, 18
- Peptide metabolism: 18, 9
- Inositol phosphate metabolism: 17, 22
- Purine catabolism: 17, 23
- Miscellaneous: 17, 33
- Propanoate metabolism: 16, 37
- Pyrimidine catabolism: 16, 21
- Tryptophan metabolism: 16, 28
- Histidine metabolism: 16, 22
- Vitamin B6 metabolism: 15, 21
- Vitamin B2 metabolism: 15, 18
- Thiamine metabolism: 14, 22
- CoA synthesis: 13, 12
- Glyoxylate and dicarboxylate metabolism: 13, 35
- Glutathione metabolism: 13, 23
- Purine synthesis: 13, 13
- Glutamate metabolism: 12, 17
- Sulfur metabolism: 12, 19
- Alanine and aspartate metabolism: 12, 19
- Galactose metabolism: 12, 20
- Butanoate metabolism: 11, 12
- Drug metabolism: 11, 2
- Beta-alanine metabolism: 9, 18
- Ascorbate and aldarate metabolism: 9, 16
- Aminobenzoate degradation: 9, 14
- Urea cycle: 9, 21
- Heme synthesis: 9, 10
- Sphingolipid metabolism: 8, 6
- N-glycan degradation: 7, 8
- Others: 7, 10
- Methane metabolism: 6, 7
- Plant polysaccharide degradation: 6, 4
- Nucleotide sugar metabolism: 6, 15
- Unassigned: 6, 19
- O-glycan degradation: 5, 4
- Nucleotide salvage pathway: 4, 6
- Phenylpropanoid biosynthesis: 4, 2
- Steroid metabolism: 4, 6
- Cholesterol metabolism: 4, 5
- Squalene and cholesterol synthesis: 4, 7
- Geraniol degradation: 4, 9
- Nitrogen metabolism: 4, 4
- Vitamin A metabolism: 4, 9
- Zeatin biosynthesis: 3, 4
- Fluorobenzoate degradation: 3, 1
- Nicotine degradation: 3, 4
- Tetrahydrobiopterin metabolism: 3, 2
- Primary amine metabolism: 3, 4
- Bile acid metabolism: 3, 2
- Fatty acid biosynthesis: 3, 2
- Taurine and hypotaurine metabolism: 3, 7
- Selenoamino acid metabolism: 3, 4
- ROS detoxification: 3, 11
- Chlorocyclohexane and chlorobenzene degradation: 2, 1
- Toluene degradation: 2, 3
- Atrazine degradation: 2, 2
- Benzoate degradation: 2, 3
- Oxidative phosphorylation: 2, 4
- Biosynthesis of siderophore group nonribosomal peptides: 2, 3
- tRNA Charging: 2, 3
- Xylene degradation: 2, 2
- Histone phosphorylation: 2, 5
- Limonene and pinene degradation: 2, 3
- Naphthalene degradation: 2, 2
- CoA catabolism: 2, 3
- Carbon fixation pathways in prokaryotes: 1, 4
- alpha-Linolenic acid metabolism: 1, 1
- Glycine, serine and threonine metabolism: 1, 1
- Phosphonate and phosphinate metabolism: 1, 1
- Transport, extracellular: 1, 0
- C5-branched dibasic acid metabolism: 1, 2
- Inorganic ion metabolism: 1, 1
- Arachidonic acid metabolism: 1, 2
- Alkaloid synthesis: 1, 1
- D-Arginine and D-ornithine metabolism: 1, 2
- Oxalate metabolism: 1, 1
- Cyanoamino acid metabolism: 1, 2
- Aminophosphonate metabolism: 1, 2
- Lipoate metabolism: 1, 2
- Phosphatidylinositol phosphate metabolism: 1, 1
- Carbon fixation in photosynthetic organisms: 1, 1
- Isoquinoline alkaloid biosynthesis: 1, 1
- Bile acid synthesis: 1, 6